One subsystem of 85963.7 (emmamglass/PATHGENN), a genome-scale metabolic model of Helicobacter pylori J99: 3 reactions and 2 genes.
The model file names no subsystems; reactions are grouped by the subsystem or pathway that their identifiers have in BiGG, VMH, KEGG or MetaCyc, so a group may be only a fragment of its pathway.
Gene identifiers with a prefix, such as hmr:Hipma_0927, appear to be sequence matches in KEGG and can belong to other species.

- Plasmenylethanolamine + H2O <=> Aminoethanol + 2-Acyl-1-(1-alkenyl)-sn-glycero-3-phosphate + H+ in the cytosol. R07385 (EC 3.1.4.4), encoded by hmr:Hipma_0927.
- 1-Radyl-2-acyl-sn-glycero-3-phosphocholine + H2O <=> 1-Alkyl-sn-glycero-3-phosphocholine + Carboxylic acid + H+ in the cytosol. Plasmanylcholine 2-acylhydrolase (EC 3.1.1.4), encoded by hpa:HPAG1_0475.
- H2O + Plasmenylethanolamine <=> 1-Alkenylglycerophosphoethanolamine + Carboxylic acid + H+ in the cytosol. Plasmenylethanolamine 2-acylhydrolase (EC 3.1.1.4), encoded by hpa:HPAG1_0475.

Subsystem: Ether lipid metabolism